77635.0 (lanl/friendlyNets): Glycerophospholipid metabolism
Organism: Bifidobacterium subtile
5 reactions and 2 genes.
The model file names no subsystems; reactions are grouped by the subsystem or pathway that their identifiers have in BiGG, VMH, KEGG or MetaCyc, so a group may be only a fragment of its pathway.

reaction | equation | compartment | EC | gene rule | PMID
sn-Glycero-3-phosphocholine glycerophosphohydrolase | Glycerophosphocholine + H2O => Choline + H+ + Glycerol-3-phosphate | cytosol | 3.1.4.2, 3.1.4.46 | QOL36026.1 | -
sn-Glycerol-3-phosphate:NADP+ 2-oxidoreductase | NADP + Glycerol-3-phosphate <=> Glycerone-phosphate + NADPH + H+ | cytosol | 1.1.1.94 | QOL35953.1 | -
sn-Glycerol-3-phosphate:NAD+ 2-oxidoreductase | NAD + Glycerol-3-phosphate <=> NADH + H+ + Glycerone-phosphate | cytosol | 1.1.1.8, 1.1.1.94 | QOL35953.1 | -
CTP:sn-glycerol-3-phosphate cytidylyltransferase | CTP + Glycerol-3-phosphate => PPi + CDPglycerol | cytosol | 2.7.7.39 | - | -
sn-Glycero-3-phosphoethanolamine glycerophosphohydrolase | H2O + Glycerophosphoethanolamine => Aminoethanol + H+ + Glycerol-3-phosphate | cytosol | 3.1.4.2, 3.1.4.46 | QOL36026.1 | -

Genes: QOL35953.1, QOL36026.1